SRR22360816_bin.25 (ParkinsonLab/Chicken_microbiome): guanine and guanosine salvage II
Organism: an organism or community that the file does not name
12 reactions and 1 gene.

1. Adenosine ribohydrolase (rxn00927_c0), EC 3.2.2.1
   H2O + Adenosine → D-Ribose + Adenine  (cytosol)
   Genes: k141_42284_7747_6302

2. Xanthosine ribohydrolase (rxn01545_c0), EC 3.2.2.1
   H2O + Xanthosine ⇌ D-Ribose + XAN  (cytosol)
   Genes: k141_42284_7747_6302

3. N-D-ribosylpurine ribohydrolase (rxn01683_c0), EC 3.2.2.1
   H2O + Nebularine ⇌ D-Ribose + Purine  (cytosol)
   Genes: k141_42284_7747_6302

4. N-D-ribosylpurine ribohydrolase (rxn15319_c0), EC 3.2.2.1
   H2O + Nebularine ⇌ Purine + beta-D-Ribofuranose  (cytosol)
   Genes: k141_42284_7747_6302

5. Adenosine ribohydrolase (rxn15162_c0), EC 3.2.2.1
   H2O + Adenosine ⇌ Adenine + beta-D-Ribofuranose  (cytosol)
   Genes: k141_42284_7747_6302

6. Guanosine ribohydrolase (rxn15229_c0), EC 3.2.2.1
   H2O + Guanosine ⇌ Guanine + beta-D-Ribofuranose  (cytosol)
   Genes: k141_42284_7747_6302

7. Inosine ribohydrolase (rxn15248_c0), EC 3.2.2.1
   H2O + Inosine ⇌ HYXN + beta-D-Ribofuranose  (cytosol)
   Genes: k141_42284_7747_6302

8. Xanthosine ribohydrolase (rxn15307_c0), EC 3.2.2.1
   H2O + Xanthosine ⇌ XAN + beta-D-Ribofuranose  (cytosol)
   Genes: k141_42284_7747_6302

9. N-Ribosylnicotinamide ribohydrolase (rxn00942_c0), EC 3.2.2.1
   H2O + N-Ribosylnicotinamide → H+ + D-Ribose + Nicotinamide  (cytosol)
   Genes: k141_42284_7747_6302

10. Guanosine ribohydrolase (rxn01226_c0), EC 3.2.2.1
   H2O + Guanosine → D-Ribose + Guanine  (cytosol)
   Genes: k141_42284_7747_6302

11. Inosine ribohydrolase (rxn01299_c0), EC 3.2.2.1
   H2O + Inosine → D-Ribose + HYXN  (cytosol)
   Genes: k141_42284_7747_6302

12. N-ribosylnicotinamide ribohydrolase (rxn15165_c0), EC 3.2.2.1
   H2O + N-Ribosylnicotinamide → H+ + Nicotinamide + beta-D-Ribofuranose  (cytosol)
   Genes: k141_42284_7747_6302